Lysine biosynthesis in Pseudomonas stutzeri RCH2
Subsystem of Path2Models BMID000000142772, a genome-scale metabolic model of Pseudomonas stutzeri RCH2. It holds 15 reactions and 16 genes.
The model assigns no subsystems; reactions are grouped by the KEGG pathway of their KEGG reaction, so a group may be only a fragment of its pathway. Arrows are two-way because the pipeline did not curate directions.

1. ATP:L-aspartate 4-phosphotransferase (MNXR861_i), EC 2.7.2.4
   ATP + L-aspartate(1-) <=> 4-phosphonato-L-aspartic acid(2-) + ADP  (intracellular)
   Genes: Psest_2988 or Psest_4094
   KEGG R00480

2. L-Aspartate-4-semialdehyde:NADP+ oxidoreductase (phosphorylating) (MNXR832_i), EC 1.2.1.11
   H(+) + 4-phosphonato-L-aspartic acid(2-) + NADPH <=> L-aspartate 4-semialdehyde + NADP(+) + phosphate  (intracellular)
   Genes: Psest_2588
   KEGG R02291

3. L-Homoserine:NAD+ oxidoreductase (MNXR3044_i), EC 1.1.1.3
   H(+) + NADH(2-) + L-aspartate 4-semialdehyde <=> L-homoserine zwitterion + NAD(+)  (intracellular)
   Genes: Psest_3126
   KEGG R01773

4. L-homoserine:NADP+ oxidoreductase (MNXR3045_i), EC 1.1.1.3
   H(+) + L-aspartate 4-semialdehyde + NADPH <=> L-homoserine zwitterion + NADP(+)  (intracellular)
   Genes: Psest_3126
   KEGG R01775

5. 2,3,4,5-Tetrahydrodipicolinate:NADP+ oxidoreductase (MNXR1556_i), EC 1.3.1.26
   H(+) + NADPH + (S)-2,3-dihydrodipicolinate <=> (S)-2,3,4,5-tetrahydrodipicolinate(2-) + NADP(+)  (intracellular)
   Genes: Psest_0966
   KEGG R04199

6. 2,3,4,5-Tetrahydrodipicolinate:NAD+ oxidoreductase (MNXR15595_i), EC 1.3.1.26
   H(+) + NADH(2-) + (S)-2,3-dihydrodipicolinate <=> (S)-2,3,4,5-tetrahydrodipicolinate(2-) + NAD(+)  (intracellular)
   Genes: Psest_0966
   KEGG R04198

7. Succinyl-CoA:2,3,4,5-tetrahydropyridine-2,6-dicarboxylate N-succinyltransferase (MNXR5036_i), EC 2.3.1.117
   H2O + (S)-2,3,4,5-tetrahydrodipicolinate(2-) + succinyl-CoA(5-) <=> CoA + L-2-succinylamino-6-oxoheptanedioate(3-)  (intracellular)
   Genes: Psest_1465
   KEGG R04365

8. N-Succinyl-L-2,6-diaminoheptanedioate:2-oxoglutarate amino-transferase (MNXR32377_i), EC 2.6.1.17
   L-2-succinylamino-6-oxoheptanedioate(3-) + L-glutamate <=> N-(3-carboxylatopropionyl)-LL-2,6-diaminopimelate(2-) + 2-oxoglutarate  (intracellular)
   Genes: Psest_1470 or Psest_2719
   KEGG R04475

9. N-Succinyl-LL-2,6-diaminoheptanedioate amidohydrolase (MNXR4792_i), EC 3.5.1.18
   succinate(2-) + (2S,6S)-2,6-diaminopimelic acid dizwitterion <=> N-(3-carboxylatopropionyl)-LL-2,6-diaminopimelate(2-) + H2O  (intracellular)
   Genes: Psest_1618
   KEGG R02734

10. L-aspartate-4-semialdehyde hydro-lyase [adding pyruvate and cyclizing; (2S,4S)-4-hydroxy-2,3,4,5-tetrahydrodipicolinate-forming] (MNXR61396_i), EC 4.3.3.-, 4.3.3.7
   pyruvate + L-aspartate 4-semialdehyde <=> H(+) + H2O + (4S)-4-hydroxy-2,3,4,5-tetrahydro-(2S)-dipicolinate  (intracellular)
   Genes: Psest_1515
   KEGG R10147

11. UDP-N-acetylmuramoyl-L-alanyl-D-glutamyl-meso-2,6-diaminoheptanedioate:D-alanyl-D-alanine ligase(ADP-forming) (MNXR5251_i), EC 6.3.2.10, 6.3.2.15
   H(+) + UDP-N-acetylmuramoyl-L-alanyl-D-glutamyl-6-carboxy-L-lysyl-D-alanyl-D-alanine + ADP + phosphate <=> UDP-N-acetylmuramoyl-L-alanyl-D-gamma-glutamyl-meso-2,6-diaminoheptanedioate(4-) + ATP + D-alanyl-D-alanine  (intracellular)
   Genes: Psest_3263
   KEGG R04617

12. UDP-N-acetylmuramoyl-L-alanyl-D-glutamate:(L)-meso-2,6-diaminoheptanedioate gamma-ligase (ADP-forming) (MNXR5186_i), EC 6.3.2.13
   H(+) + UDP-N-acetylmuramoyl-L-alanyl-D-gamma-glutamyl-meso-2,6-diaminoheptanedioate(4-) + ADP + phosphate <=> ATP + meso-2,6-diaminopimelic acid dizwitterion + UDP-N-acetylmuramoyl-L-alanyl-D-glutamate(4-)  (intracellular)
   Genes: Psest_3264
   KEGG R02788

13. LL-2,6-Diaminoheptanedioate 2-epimerase (MNXR1432_i), EC 5.1.1.7
   (2S,6S)-2,6-diaminopimelic acid dizwitterion <=> meso-2,6-diaminopimelic acid dizwitterion  (intracellular)
   Genes: Psest_3765
   KEGG R02735

14. meso-2,6-diaminoheptanedioate carboxy-lyase (L-lysine-forming) (MNXR1430_i), EC 4.1.1.20
   H(+) + meso-2,6-diaminopimelic acid dizwitterion <=> CO(2) + L-lysinium(1+)  (intracellular)
   Genes: Psest_3764
   KEGG R00451

15. 2-Hydroxybutane-1,2,4-tricarboxylate hydro-lyase (MNXR3441_i), EC 4.2.1.114, 4.2.1.36, 4.2.1.79
   H2O + but-1-ene-1,2,4-tricarboxylate <=> (2R)-homocitrate  (intracellular)
   Genes: Psest_2319 or Psest_2521
   KEGG R03444